One subsystem of Lactobacillus casei DSM 20011 = JCM 1134 (Tjmoutinho/Lactobacillus), a genome-scale metabolic model of Lacticaseibacillus casei DSM 20011 = JCM 1134 = ATCC 393: 8 reactions and 11 genes.
The model file names no subsystems; reactions are grouped by the subsystem or pathway that their identifiers have in BiGG, VMH, KEGG or MetaCyc, so a group may be only a fragment of its pathway.

reaction | equation | compartment | EC | gene rule | PMID
(S)-2-Methyl-3-oxopropanoyl-CoA:pyruvate carboxyltransferase | Pyruvate + D-methylmalonyl-CoA <=> Oxaloacetate + Propionyl-CoA | cytosol | 2.1.3.1 | 1423732_._4_._peg_._58 | -
Malonyl-CoA:pyruvate carboxytransferase | Pyruvate + Malonyl-CoA <=> Acetyl-CoA + Oxaloacetate | cytosol | 2.1.3.1 | 1423732_._4_._peg_._58 | -
propanoyl-CoA:formate C-propanoyltransferase | CoA + 2-Oxobutyrate <=> Formate + Propionyl-CoA | cytosol | 2.3.1.-, 2.3.1.54 | 1423732_._4_._peg_._106 | -
propanoyl-CoA:phosphate propanoyltransferase | Phosphate + Propionyl-CoA <=> CoA + Propionyl phosphate | cytosol | 2.3.1.-, 2.3.1.222, 2.3.1.8 | 1423732_._4_._peg_._2684 | -
ATP:propanoate phosphotransferase | ATP + Propionate <=> ADP + Propionyl phosphate | cytosol | 2.7.2.1, 2.7.2.15 | 1423732_._4_._peg_._2414 or 1423732_._4_._peg_._2831 | -
3-oxopropanoate:NADP+ oxidoreductase (CoA-malonylating) | NADP + CoA + 3-Oxopropanoate <=> NADPH + H+ + Malonyl-CoA | cytosol | 1.2.1.-, 1.2.1.18, 1.2.1.75 | 1423732_._4_._peg_._1925 | -
(S)-Methylmalonyl-CoA hydrolase | H2O + D-methylmalonyl-CoA <=> CoA + H+ + Methylmalonate | cytosol | 3.1.2.17 | 1423732_._4_._peg_._1166 | -
2-Hydroxybutyrate:NAD+ oxidoreductase | NAD + 2-Hydroxybutyrate <=> NADH + H+ + 2-Oxobutyrate | cytosol | 1.1.1.27 | 1423732_._4_._peg_._1724 or 1423732_._4_._peg_._2081 or 1423732_._4_._peg_._2141 or 1423732_._4_._peg_._2197 | -

Subsystem: Propanoate metabolism